# Glutathione metabolism - Cupriavidus sp. DF5525
KEGG pathway cupd00480
Organism: Cupriavidus sp. DF5525 (Prokaryotes > Bacteria > Betaproteobacteria > Cupriavidus)
Projected from a reference pathway through KEGG orthologs, so not all of it need apply to this organism.
Only part of this genome's gene assignments is listed here.
Class: Metabolism > Metabolism of other amino acids

Glutathione biosynthesis, glutamate => glutathione (module M00118, complete in this genome):
1. L-Glutamate => gamma-L-Glutamyl-L-cysteine. ATP + L-Glutamate + L-Cysteine <=> ADP + Orthophosphate + gamma-L-Glutamyl-L-cysteine (R00894, EC 6.3.2.2). Catalysed by glutamate---cysteine ligase: gshA (ABNX08_001475).
2. gamma-L-Glutamyl-L-cysteine => Glutathione. ATP + gamma-L-Glutamyl-L-cysteine + Glycine <=> ADP + Orthophosphate + Glutathione (R00497, EC 6.3.2.3). Catalysed by glutathione synthase: gshB (ABNX08_001480).

Further reactions:
Cys-Gly => Glycine + L-Cysteine. Cys-Gly + H2O <=> L-Cysteine + Glycine (R00899, EC 3.4.11.2). Catalysed by aminopeptidase N: pepN (ABNX08_004720).
R-S-Cysteinylglycine => S-Substituted L-cysteine + Glycine. R-S-Cysteinylglycine + H2O <=> S-Substituted L-cysteine + Glycine (R04951, EC 3.4.11.2). Catalysed by aminopeptidase N: pepN.

Modules complete in this genome:
Glutathione biosynthesis, glutamate => glutathione (M00118)
